Inositol phosphate metabolism in Bacteroides stercoris CC31F
Subsystem of AGORA2 Bacteroides stercoris CC31F, a genome-scale metabolic model of Bacteroides stercoris CC31F, version 2.01. It holds 7 reactions and 8 genes.

1. D-2,3-Dikety 4-deoxy-epi-inisitol dehydratase (DKDID2), EC 3.7.1.22
   D-2,3-Diketo 4-deoxy-epi-inositol + H2O → 5-Deoxy glucuronic acid + H+  (cytosol)
   Genes: HMPREF1181_RS10585
   MetaNetX MNXR75503

2. 1-Phosphatidyl-1D-Myo-Inositol-3, 4-Bisphosphate 4-Phosphohydrolase (HMR_6549), EC 3.1.3.66
   H2O + 1-phosphatidyl-1D-myo-inositol 3,4-bisphosphate(5-) → 1-phosphatidyl-1D-myo-inositol 3-phosphate(3-) + phosphate  (cytosol)
   Genes: HMPREF1181_RS04320
   Rhea 17196; KEGG R07299

3. Inositol-1, 4, 5-Trisphosphate 3-Kinase (MI145PK)
   ATP + 1D-myo-inositol 1,4,5-trisphosphate(6-) → ADP + H+ + 1D-myo-inositol 1,3,4,5-tetrakisphosphate(8-)  (cytosol)
   Genes: WP_016661711.1 or HMPREF1181_RS07635
   MetaNetX MNXR101564

4. Myo-inositol-1-phosphate isomerase (MI1PI), EC 5.5.1.4
   1D-myo-inositol 1-phosphate(2-) ⇌ D-Glucose 6-phosphate  (cytosol)
   Genes: HMPREF1181_RS04815
   MetaNetX MNXR69445

5. Inositol-3, 4-Bisphosphate 4-Phosphatase (MI34PP), EC 3.1.3.66
   H2O + 1D-myo-Inositol 3,4-bisphosphate → 1D-myo-inositol 3-phosphate(2-) + phosphate  (cytosol)
   Genes: HMPREF1181_RS04320
   MetaNetX MNXR100776

6. myo-Inositol-hexakisphosphate 6-phosphohydrolase (MINOHPPH)
   H2O + myo-inositol hexakisphosphate(12-) ⇌ myo-inositol 1,3,4,5,6-pentakisphosphate(10-) + phosphate  (cytosol)
   Genes: WP_005654165.1 or HMPREF1181_RS14360

7. ATP:1-phosphatidyl-1D-myo-inositol-4-phosphate 5-phosphotransferase (PMIPPT)
   ATP + 1-phosphatidyl-1D-myo-inositol 4-phosphate(3-) ⇌ ADP + H+ + phosphatidylinositol 4,5-bisphosphate  (cytosol)
   Genes: WP_016661063.1

Genes: HMPREF1181_RS10585, HMPREF1181_RS04320, WP_016661711.1, HMPREF1181_RS07635, HMPREF1181_RS04815, WP_005654165.1, HMPREF1181_RS14360, WP_016661063.1